A KEGG organism pathway
Organism: Methanothermobacter sp. MT-2 (Prokaryotes > Archaea > Methanobacteriota > Methanothermobacter)
The steps and any description are KEGG's general ones. This genome's genes are matched to them by orthology.

[Reactions]
* Ubiquinone + NADH + H+ => Ubiquinol + NAD+. Ubiquinone + NADH + H+ + 4 H+ <=> Ubiquinol + NAD+ + 4 H+ (R11945, EC 7.1.1.2). Catalysed by NADH-quinone oxidoreductase subunit E: METMT2_0040; NADH-quinone oxidoreductase subunit F: METMT2_0039.

[Other genes on the map]
* METMT2_0989: A1AO ATPase, subunit A [K02117; EC 7.1.2.2, 7.2.2.1]
* METMT2_0990: A1AO ATPase, subunit B [K02118]
* METMT2_0987: v-type ATP synthase subunit C [K02119]
* METMT2_0991: A1AO ATPase, subunit D [K02120]
* METMT2_0986: V-type proton ATPase subunit E [K02121]
* METMT2_0988: A1AO ATPase, subunit F [K02122]
* METMT2_0983: A1AO ATPase, subunit H [K02107]
* METMT2_0984: A1AO ATPase, subunit I [K02123]
* METMT2_0985: A1AO ATPase, subunit K [K02124]
* METMT2_1403: plasma-membrane proton-efflux P-type ATPase [K01535; EC 7.1.2.1]
* METMT2_0709: inorganic pyrophosphatase [K01507; EC 3.6.1.1]

Name of this pathway: Oxidative phosphorylation - Methanothermobacter sp. MT-2
KEGG pathway metz00190
Class: Metabolism > Energy metabolism

[Modules complete in this genome]
* V/A-type ATPase, prokaryotes (M00159)
